Limonene and pinene degradation - Streptomyces sp. WP-1
KEGG pathway strw00903
Organism: Streptomyces sp. WP-1 (Prokaryotes > Bacteria > Actinomycetota > Streptomyces)
Derived from the reference map by orthology, which does not show that the pathway is active here.
Only part of this genome's gene assignments is listed here.
Class: Metabolism > Metabolism of terpenoids and polyketides

## Reactions
  Perillyl aldehyde => Perillic acid. Perillyl aldehyde + H2O + NAD+ <=> Perillic acid + NADH + H+ (R06366, EC 1.2.1.3). Catalysed by aldehyde dehydrogenase (NAD+): QHG49_24480.
